De Novo Triacylglycerol Biosynthesis TG(18:1(11Z)/18:0/20:2(11Z,14Z)) (SMP0033049, PW033951)

Organism: Homo sapiens
Category: Metabolite Pathway / Metabolic

Description:
A triglyceride (TG, triacylglycerol, TAG, or triacylglyceride) is an ester derived from glycerol and three fatty acids. Triglycerides are the main constituents of body fat in humans and other animals, as well as vegetable fat. They are also present in the blood to enable the bidirectional transference of adipose fat and blood glucose from the liver, and are a major component of human skin oils. (Wikipedia) De novo biosynthesis of triglycerides is also known as the phosphatidic acid pathway, and it is mainly associated with the liver and adipose tissue. All membrane-localized enzymes are coloured dark green in the image. First, dihydroxyacetone phosphate (or glycerone phosphate) from glycolysis is used by the cytosolic enzyme glycerol-3-phosphate dehydrogenase [NAD(+)] to synthesize sn-glycerol 3-phosphate. Second, the mitochondrial outer membrane enzyme glycerol-3-phosphate acyltransferase esterifies an acyl-group to the sn-1 position of sn-glycerol 3-phosphate to form 1-acyl-sn-glycerol 3-phosphate (lysophosphatidic acid or LPA). The next three steps are localized to the endoplasmic reticulum membrane. The enzyme 1-acyl-sn-glycerol-3-phosphate acyltransferase converts LPA into phosphatidic acid (1,2-diacyl-sn-glycerol 3-phosphate) by esterifying an acyl-group to the sn-2 position of the glycerol backbone. Next, magnesium-dependent phosphatidate phosphatase catalyzes the conversion of phosphatidic acid into diacylglycerol. Last, the enzyme diacylglycerol O-acyltransferase synthesizes triacylglycerol from diacylglycerol and a fatty acyl-CoA.

Reactions and transport:
1. NADH + Dihydroxyacetone phosphate + Hydrogen Ion => NAD + Glycerol 3-phosphate; enzyme: Glycerol-3-phosphate dehydrogenase [NAD(+)], cytoplasmic (GPD1)
2. Glycerol 3-phosphate + cis-Vaccenoyl-CoA => Coenzyme A + LPA(18:1(11Z)/0:0); enzyme: Glycerol-3-phosphate acyltransferase 1, mitochondrial (GPAM)
3. Stearoyl-CoA + LPA(18:1(11Z)/0:0) => Coenzyme A + PA(18:1(11Z)/18:0); enzyme: 1-acyl-sn-glycerol-3-phosphate acyltransferase alpha (AGPAT1)
4. Water + PA(18:1(11Z)/18:0) => DG(18:1(11Z)/18:0/0:0) + Phosphate; enzyme: Phosphatidate phosphatase LPIN1 (LPIN1)
5. Eicosadienoyl-CoA + DG(18:1(11Z)/18:0/0:0) => Coenzyme A + TG(18:1(11Z)/18:0/20:2(11Z,14Z)); enzyme: Diacylglycerol O-acyltransferase 1 (DGAT1)

Linked pathways:
Glycolysis via Dihydroxyacetone phosphate

Proteins:
Glycerol-3-phosphate acyltransferase 1, mitochondrial (GPAM, Q9HCL2); Glycerol-3-phosphate dehydrogenase [NAD(+)], cytoplasmic (GPD1, P21695); 1-acyl-sn-glycerol-3-phosphate acyltransferase alpha (AGPAT1, Q99943); Diacylglycerol O-acyltransferase 1 (DGAT1, O75907); Phosphatidate phosphatase LPIN1 (LPIN1, Q14693)

Metabolites:
Coenzyme A; DG(18:1(11Z)/18:0/0:0); Dihydroxyacetone phosphate; Eicosadienoyl-CoA; Glycerol 3-phosphate; Hydrogen Ion; LPA(18:1(11Z)/0:0); NAD; NADH; PA(18:1(11Z)/18:0); Phosphate; Stearoyl-CoA; TG(18:1(11Z)/18:0/20:2(11Z,14Z)); Water; cis-Vaccenoyl-CoA

References:
PMID 18238778, PMID 21873652, PMID 16214399, PMID 8944226, PMID 24549054, PMID 7772607, PMID 14702039, PMID 17974005